Transport, ABC system in an organism or community that the file does not name
Subsystem of SRR9205708.asm1 (Gibbons-Lab/2021_microbiome_course_data), a genome-scale metabolic model of an organism or community that the file does not name. It holds 6 reactions and 5 genes.
The model file names no subsystems; reactions are grouped by the subsystem or pathway that their identifiers have in BiGG, VMH, KEGG or MetaCyc, so a group may be only a fragment of its pathway.

reaction | equation | compartment | EC | gene rule | PMID
GABA transport via ABC system  periplasm | 4-Aminobutanoate [periplasm] + ATP [cytosol] + H2O [cytosol] => 4-Aminobutanoate [cytosol] + ADP [cytosol] + H+ [cytosol] + Phosphate [cytosol] | several | - | k141_133_36 | -
Carnosine transport via ABC system  periplasm | ATP [cytosol] + L-Carnosine [periplasm] + H2O [cytosol] => ADP [cytosol] + L-Carnosine [cytosol] + H+ [cytosol] + Phosphate [cytosol] | several | - | - | -
Phenylacetaldehyde transport via ABC system  periplasm | ATP [cytosol] + H2O [cytosol] + Phenylacetaldehyde [periplasm] => ADP [cytosol] + H+ [cytosol] + Phenylacetaldehyde [cytosol] + Phosphate [cytosol] | several | - | k141_162_5 | -
Phenyl ethylamine transport via ABC system  periplasm | ATP [cytosol] + H2O [cytosol] + Phenethylamine [periplasm] => ADP [cytosol] + H+ [cytosol] + Phenethylamine [cytosol] + Phosphate [cytosol] | several | - | k141_162_5 | -
Siroheme transport via ABC system  periplasm to cytosol | ATP [cytosol] + H2O [cytosol] + Siroheme [periplasm] => ADP [cytosol] + H+ [cytosol] + Phosphate [cytosol] + Siroheme [cytosol] | several | - | k141_147_15 and k141_161_62 | -
Urea transport via ABC system (periplasm) | ATP [cytosol] + H2O [cytosol] + Urea [periplasm] => ADP [cytosol] + H+ [cytosol] + Phosphate [cytosol] + Urea [cytosol] | several | - | k141_12_6 | -

Genes: k141_133_36, k141_162_5, k141_147_15, k141_161_62, k141_12_6